One subsystem of C_scindens_ATCC35704 (cumbof/muODE), a genome-scale metabolic model of an organism or community that the file does not name: 11 reactions and 8 genes.

1. hydrogen-carbonate:L-glutamine amido-ligase (ADP-forming, carbamate-phosphorylating), EC 6.3.5.5
   H2O + 2 ATP + L-Glutamine + H2CO3 => Phosphate + 2 H+ + 2 ADP + L-Glutamate + Carbamoylphosphate  (cytosol)
   Genes: (CP036170_1_1893 or CP036170_1_2697) and CP036170_1_2696
   KEGG R00575; MetaNetX MNXR96485

2. Carbamoyl-phosphate:L-aspartate carbamoyltransferase, EC 2.1.3.2
   Carbamoylphosphate + L-Aspartate <=> Phosphate + H+ + N-Carbamoyl-L-aspartate  (cytosol)
   Genes: CP036170_1_2809
   KEGG R01397; MetaNetX MNXR96080

3. (S)-Dihydroorotate amidohydrolase, EC 3.5.2.3
   H2O + S-Dihydroorotate <=> H+ + N-Carbamoyl-L-aspartate  (cytosol)
   Genes: CP036170_1_2151
   KEGG R01993; MetaNetX MNXR97428

4. rxn07456, EC 6.3.5.5
   NH3 + 2 ATP + H2CO3 => Phosphate + 2 H+ + 2 ADP + Carbamoylphosphate  (cytosol)
   Genes: (CP036170_1_1893 or CP036170_1_2697) and CP036170_1_2696
   KEGG R07641; MetaNetX MNXR96486

5. (S)-dihydroorotate:quinone oxidoreductase, EC 1.3.98.1
   S-Dihydroorotate + Ubiquinone-8 => Orotate + Ubiquinol-8  (cytosol)

6. Orotidine-5'-phosphate:diphosphate phospho-alpha-D-ribosyl-transferase, EC 2.4.2.10
   PRPP + Orotate => PPi + H+ + Orotidylic acid  (cytosol)
   Genes: CP036170_1_2155
   KEGG R01870; MetaNetX MNXR102231

7. orotidine-5'-phosphate carboxy-lyase (UMP-forming), EC 4.1.1.23
   H+ + Orotidylic acid => CO2 + UMP  (cytosol)
   Genes: CP036170_1_2152
   KEGG R00965; MetaNetX MNXR102190

8. dihydroorotic acid (menaquinone-8), EC 1.3.98.1
   S-Dihydroorotate + Menaquinone 8 => Orotate + Menaquinol 8  (cytosol)
   Genes: CP036170_1_2154

9. 5-fluorouridine monophosphate:diphosphate phospho-alpha-D-ribosyl-transferase, EC 2.4.2.10
   PRPP + 5-FU => PPi + 5-Fluorouridine monophosphate  (cytosol)
   Genes: CP036170_1_2155
   KEGG R08231; MetaNetX MNXR95071

10. Fumarate dependent DHORD, EC 1.3.98.1
   Fumarate + S-Dihydroorotate => Succinate + Orotate  (cytosol)
   Genes: CP036170_1_2154
   KEGG R01867; MetaNetX MNXR97425

11. Dihydroorotate dehydrogenase, EC 1.3.98.1
   O2 + S-Dihydroorotate => H2O2 + Orotate  (cytosol)
   Genes: CP036170_1_2154

Genes: CP036170_1_1893, CP036170_1_2697, CP036170_1_2696, CP036170_1_2152, CP036170_1_2809, CP036170_1_2155, CP036170_1_2151, CP036170_1_2154

Subsystem: UMP biosynthesis II